Purine catabolism in Helicobacter pylori 52
Subsystem of AGORA2 Helicobacter pylori 52, a genome-scale metabolic model of Helicobacter pylori 52, version 2.01. It holds 10 reactions and 13 genes.
Reactions are grouped by the subsystem they have in other AGORA2 strains.

reaction | equation | compartment | EC | gene rule | PMID
5HISAH: 5-Hydroxyisourate amidohydrolase | 5-Hydroxyisourate + Water ⇌ 5-Hydroxy-2-oxo-4-ureido-2,5-dihydro-1H-imidazole-5-carboxylate + proton | cytoplasm | - | HPKB_RS01400 or WP_042349216.1 or HPKB_RS03875 or WP_000406692.1 | -
PNSDOPRT: Purine nucleoside:orthophosphate ribosyltransferase | Nebularine + hydrogenphosphate ⇌ Purine + alpha-D-Ribose 1-phosphate | cytoplasm | - | WP_000725396.1 or WP_000187753.1 or WP_000922953.1 | -
PUNP3: Purine-Nucleoside Phosphorylase (Guanosine) | Guanosine + hydrogenphosphate ⇌ Guanine + alpha-D-Ribose 1-phosphate | cytoplasm | 2.4.2.1, 2.4.2.15 | HPKB_RS05630 or WP_000187753.1 or WP_000922953.1 or WP_000725396.1 or WP_000404072.1 | -
PUNP4: Purine-Nucleoside Phosphorylase (Deoxyguanosine) | Deoxyguanosine + hydrogenphosphate ⇌ 2-Deoxy-D-ribose 1-phosphate + Guanine | cytoplasm | 2.4.2.1, 2.4.2.4 | HPKB_RS05630 or WP_000922953.1 or WP_000187753.1 or WP_000725396.1 | -
PUNP2: Purine-Nucleoside Phosphorylase (Deoxyadenosine) | 2-deoxyadenosine + hydrogenphosphate ⇌ 2-Deoxy-D-ribose 1-phosphate + Adenine | cytoplasm | 2.4.2.1 | HPKB_RS05630 or WP_000922953.1 or WP_000187753.1 or WP_000725396.1 | -
PUNP6: Purine-Nucleoside Phosphorylase (Deoxyinosine) | Deoxyinosine + hydrogenphosphate ⇌ 2-Deoxy-D-ribose 1-phosphate + Hypoxanthine | cytoplasm | 2.4.2.1, 2.4.2.4 | HPKB_RS05630 or WP_000187753.1 or WP_000922953.1 or WP_000725396.1 | -
PUNP5: Purine-Nucleoside Phosphorylase (Inosine) | Inosine + hydrogenphosphate ⇌ Hypoxanthine + alpha-D-Ribose 1-phosphate | cytoplasm | 2.4.2.1, 2.4.2.15 | HPKB_RS05630 or WP_000922953.1 or WP_000187753.1 or WP_000725396.1 or WP_000404072.1 | -
UICH: 5-Ureido-4-imidazole carboxylate hydrolase | 5-Ureido-4-imidazole carboxylate + Water + 2 proton ⇌ 4-Amino-5-imidazolecarboxylic acid + Carbon dioxide + Ammonium | cytoplasm | - | WP_000827251.1 or HPKB_RS00300 or HPKB_RS06455 | -
URDGLYAH: Ureidoglycine aminohydrolase | Water + Ureidoglycine ⇌ Ammonium + (-)-Ureidoglycolate | cytoplasm | 3.5.3.26 | WP_000827251.1 or HPKB_RS06455 or HPKB_RS00300 | -
XPPTr: Xanthine phosphoribosyltransferase, reversible | Diphosphate + Xanthosine 5-phosphate ⇌ 5-Phospho-alpha-D-ribose 1-diphosphate + Xanthine | cytoplasm | 2.4.2.22, 2.4.2.8 | HPKB_RS03120 | -